Cardiolipin Biosynthesis CL(16:1(9Z)/16:1(9Z)/16:1(9Z)/14:0) (SMP0669280)

Organism: Escherichia coli (strain ATCC 8739 / DSM 1576 / Crooks)
Category: Metabolite Pathway / Metabolic
Propagated by homology from SMP0641475

Summary:
Phospholipids are membrane components in E. coli. The major phospholipids of E. coli are phosphatidylethanolamine, phosphatidylglycerol, and cardiolipin. All phospholipids contain sn-glycerol-3-phosphate esterified with fatty acids at the sn-1 and sn-2 positions. The reaction starts from a glycerone phosphate (dihydroxyacetone phosphate) produced in glycolysis. The glycerone phosphate is transformed into an sn-glycerol 3-phosphate (glycerol 3 phosphate) by NADPH-driven glycerol-3-phosphate dehydrogenase. sn-Glycerol 3-phosphate is transformed to a 1-acyl-sn-glycerol 3-phosphate (lysophosphatidic acid). This can be achieved by an sn-glycerol-3-phosphate acyltransferase that interacts either with a long-chain acyl-CoA or with an acyl-[acp]. The 1-acyl-sn-glycerol 3-phosphate is transformed into a 1,2-diacyl-sn-glycerol 3-phosphate (phosphatidic acid) through a 1-acylglycerol-3-phosphate O-acyltransferase. This compound is then converted into a CPD-diacylglycerol through a CTP phosphatidate cytididyltransferase. CPD-diacylglycerol can be transformed either into an L-1-phosphatidylserine or an L-1-phosphatidylglycerol-phosphate through a phosphatidylserine synthase or a phosphatidylglycerophosphate synthase, respectively. The L-1-phosphatidylserine transforms into L-1-phosphatidylethanolamine through a phosphatidylserine decarboxylase. On the other hand, L-1-phosphatidylglycerol-phosphate gets transformed into an L-1-phosphatidyl-glycerol through a phosphatidylglycerophosphatase. These 2 products combine to produce a cardiolipin and an ethanolamine. The L-1 phosphatidyl-glycerol can also interact with cardiolipin synthase resulting in a glycerol and a cardiolipin.

References:
PMID 8041620, PMID 9278503, PMID 16738553, PMID 10074094, PMID 6251087, PMID 6997313, PMID 1557036, PMID 2995358, PMID 2002065, PMID 9205837, PMID 3042771, PMID 7610040, PMID 2846511, PMID 8940025, PMID 9097039, PMID 2846510, PMID 8905232